Biotin metabolism in an organism or community that the file does not name
Subsystem of Aliivibrio_sp_A31_bc75_testmultiplegenomes (TheMEMOLab/SalmonMicrobialGenomeAtlas_SMGA), a genome-scale metabolic model of an organism or community that the file does not name. It holds 7 reactions and 7 genes.
The model file names no subsystems; reactions are grouped by the subsystem or pathway that their identifiers have in BiGG, VMH, KEGG or MetaCyc, so a group may be only a fragment of its pathway.

reaction | equation | compartment | EC | gene rule | PMID
R_rxn02297: 6 Carboxyhexanoyl CoA L alanine C carboxyhexanoyltransferase decarboxylating | H+ + L-Alanine + Pimeloyl-CoA -> CO2 + CoA + 8-Amino-7-oxononanoate | cytosol | 2.3.1.47 | Aliivibrio_sp._A31_bc75__testmultiplegenomes.RAST.CDS.3188 | -
R_rxn02312: S Adenosyl L methionine 8 amino 7 oxononanoate aminotransferase | S-Adenosyl-L-methionine + 8-Amino-7-oxononanoate <-> S-Adenosyl-4-methylthio-2-oxobutanoate + 7,8-Diaminononanoate | cytosol | 2.6.1.62 | Aliivibrio_sp._A31_bc75__testmultiplegenomes.RAST.CDS.3185 or Aliivibrio_sp._A31_bc75__testmultiplegenomes.RAST.CDS.3186 | -
R_rxn02277: 7 8 Diaminononanoate carbon dioxide cyclo ligase | ATP + CO2 + 7,8-Diaminononanoate -> 3 H+ + ADP + Phosphate + Dethiobiotin | cytosol | 6.3.3.3 | Aliivibrio_sp._A31_bc75__testmultiplegenomes.RAST.CDS.3190 | -
R_rxn08179: Biotin sulfoxide reductase | H+ + NADPH + D-biotin d-sulfoxide -> H2O + NADP+ + Biotin | cytosol | - | Aliivibrio_sp._A31_bc75__testmultiplegenomes.RAST.CDS.2957 or Aliivibrio_sp._A31_bc75__testmultiplegenomes.RAST.CDS.2957 | -
R_rxn00792: biotin CoA ligase AMP forming | ATP + Biotin -> Diphosphate + Biotinyl 5 AMP | cytosol | 6.2.1.11, 6.3.4.10, 6.3.4.11 | Aliivibrio_sp._A31_bc75__testmultiplegenomes.RAST.CDS.2026 | -
R_rxn06864: Biotinyl 5 AMP apo carboxylase ligase AMP forming | Biotinyl 5 AMP + Apocarboxylase (Lys residue) <-> H+ + AMP + Holocarboxylase (biotin covalent bound to Lys residue of apoC) | cytosol | 6.3.4.10, 6.3.4.11, 6.3.4.15 | Aliivibrio_sp._A31_bc75__testmultiplegenomes.RAST.CDS.2026 | -
R_rxn16573: pimelyl acyl carrier protein methyl ester hydrolase | H2O + O-[S-(6-methoxycarbonylhexanoyl)pantetheine-4'-phosphoryl]-L-serine(1-) residue <-> Methanol + 7-Hydroxy-7-oxoheptanoyl-[acyl-carrier protein] | cytosol | 3.1.1.85 | Aliivibrio_sp._A31_bc75__testmultiplegenomes.RAST.CDS.1773 | -

Genes: Aliivibrio_sp._A31_bc75__testmultiplegenomes.RAST.CDS.2026, Aliivibrio_sp._A31_bc75__testmultiplegenomes.RAST.CDS.3190, Aliivibrio_sp._A31_bc75__testmultiplegenomes.RAST.CDS.3188, Aliivibrio_sp._A31_bc75__testmultiplegenomes.RAST.CDS.3185, Aliivibrio_sp._A31_bc75__testmultiplegenomes.RAST.CDS.3186, Aliivibrio_sp._A31_bc75__testmultiplegenomes.RAST.CDS.2957, Aliivibrio_sp._A31_bc75__testmultiplegenomes.RAST.CDS.1773